Lipoic acid metabolism - Staphylococcus epidermidis SEI
KEGG pathway seps00785
Organism: Staphylococcus epidermidis SEI (Prokaryotes > Bacteria > Bacilli > Staphylococcus)
The steps and any description are KEGG's general ones. This genome's genes are matched to them by orthology.
Class: Metabolism > Metabolism of cofactors and vitamins

[Pyruvate oxidation, pyruvate => acetyl-CoA (module M00307, complete in this genome)]
(1) Pyruvate + Thiamin diphosphate => 2-(alpha-Hydroxyethyl)thiamine diphosphate. Pyruvate + Thiamin diphosphate <=> 2-(alpha-Hydroxyethyl)thiamine diphosphate + CO2 (R00014, EC 1.2.4.1). Catalysed by pyruvate dehydrogenase E1 component subunit alpha: pdhA (DP17_2124); pyruvate dehydrogenase E1 component subunit beta: pdhB (DP17_2125).
(2) 2-(alpha-Hydroxyethyl)thiamine diphosphate + Enzyme N6-(lipoyl)lysine <=> [Dihydrolipoyllysine-residue acetyltransferase] S-acetyldihydrolipoyllysine + Thiamin diphosphate (R03270, EC 1.2.4.1). Catalysed by pyruvate dehydrogenase E1 component subunit alpha: pdhA; pyruvate dehydrogenase E1 component subunit beta: pdhB.
(3) [Dihydrolipoyllysine-residue acetyltransferase] S-acetyldihydrolipoyllysine => Acetyl-CoA + Enzyme N6-(dihydrolipoyl)lysine. Acetyl-CoA + Enzyme N6-(dihydrolipoyl)lysine <=> CoA + [Dihydrolipoyllysine-residue acetyltransferase] S-acetyldihydrolipoyllysine (R02569, EC 2.3.1.12). Catalysed by pyruvate dehydrogenase E2 component (dihydrolipoyllysine-residue acetyltransferase): DP17_1214, pdhC (DP17_2126).
  Alternative to steps 1-3: Pyruvate => Acetyl-CoA. Pyruvate + CoA + NAD+ <=> Acetyl-CoA + CO2 + NADH + H+ (R00209, EC 1.2.1.104). Catalysed by pyruvate dehydrogenase E1 component subunit alpha: pdhA; pyruvate dehydrogenase E1 component subunit beta: pdhB; dihydrolipoyl dehydrogenase: lpdA (DP17_1217), lpdA (DP17_158), lpdA (DP17_2127); pyruvate dehydrogenase E2 component (dihydrolipoyllysine-residue acetyltransferase): DP17_1214, pdhC.
(4) Enzyme N6-(dihydrolipoyl)lysine <=> Enzyme N6-(lipoyl)lysine. Enzyme N6-(dihydrolipoyl)lysine + NAD+ <=> Enzyme N6-(lipoyl)lysine + NADH + H+ (R07618, EC 1.8.1.4). Catalysed by dihydrolipoyl dehydrogenase: lpdA.

[Glycine cleavage system (module M00621, complete in this genome)]
(1) Glycine + Lipoylprotein <=> [Protein]-S8-aminomethyldihydrolipoyllysine + CO2 (R03425, EC 1.4.4.2). Catalysed by glycine cleavage system P protein (glycine dehydrogenase) subunit 1: DP17_179; glycine cleavage system P protein (glycine dehydrogenase) subunit 2: DP17_178.
(2) [Protein]-S8-aminomethyldihydrolipoyllysine + Tetrahydrofolate <=> Dihydrolipoylprotein + 5,10-Methylenetetrahydrofolate + Ammonia (R04125, EC 2.1.2.10). Catalysed by glycine cleavage system T protein (aminomethyltransferase): gcvT (DP17_180).
(3) Dihydrolipoylprotein <=> Lipoylprotein. Dihydrolipoylprotein + NAD+ <=> Lipoylprotein + NADH + H+ (R03815, EC 1.8.1.4). Catalysed by dihydrolipoyl dehydrogenase: lpdA.
(4) From the substrate of step 2: Glycine + Tetrahydrofolate => Ammonia + 5,10-Methylenetetrahydrofolate. Glycine + Tetrahydrofolate + NAD+ <=> 5,10-Methylenetetrahydrofolate + Ammonia + CO2 + NADH + H+ (R01221, EC 1.4.1.27). Catalysed by glycine cleavage system P protein (glycine dehydrogenase) subunit 1: DP17_179; glycine cleavage system P protein (glycine dehydrogenase) subunit 2: DP17_178; dihydrolipoyl dehydrogenase: lpdA; glycine cleavage system T protein (aminomethyltransferase): gcvT; glycine cleavage system H protein: gcvH (DP17_1892).

[Lipoic acid biosynthesis, animals and bacteria, octanoyl-ACP => dihydrolipoyl-H => dihydrolipoyl-E2 (module M00883, complete in this genome)]
(1) Octanoyl-[acp] => [Glycine cleavage system H]-N6-octanoyl-L-lysine. Octanoyl-[acp] + Glycine cleavage system H <=> [Glycine cleavage system H]-N6-octanoyl-L-lysine + Acyl-carrier protein (R12428, EC 2.3.1.181). Catalysed by lipoyl(octanoyl) transferase: DP17_176.
(2) [Glycine cleavage system H]-N6-octanoyl-L-lysine => Dihydrolipoylprotein. [Glycine cleavage system H]-N6-octanoyl-L-lysine + [Fe-S] cluster scaffold protein carrying a [4Fe-4S]2+ cluster + 2 S-Adenosyl-L-methionine + 2 Reduced [2Fe-2S] ferredoxin + 8 H+ <=> Dihydrolipoylprotein + [Fe-S] cluster scaffold protein + 2 Hydrogen sulfide + 4 Fe2+ + 2 L-Methionine + 2 5'-Deoxyadenosine + 2 Oxidized [2Fe-2S] ferredoxin (R12424, EC 2.8.1.8). Catalysed by lipoyl synthase: lipA (DP17_1912).
(3) Dihydrolipoylprotein => Enzyme N6-(dihydrolipoyl)lysine. Dihydrolipoylprotein + Lipoyl-carrier protein E2 <=> Glycine cleavage system H + Enzyme N6-(dihydrolipoyl)lysine (R12432, EC 2.3.1.204). Catalysed by lipoyl-[GcvH]:protein N-lipoyltransferase: DP17_1667.

[Further reactions]
  [Lipoyl-carrier protein E2]-N6-octanoyl-L-lysine => Enzyme N6-(dihydrolipoyl)lysine. [Lipoyl-carrier protein E2]-N6-octanoyl-L-lysine + [Fe-S] cluster scaffold protein carrying a [4Fe-4S]2+ cluster + 2 S-Adenosyl-L-methionine + 2 Reduced [2Fe-2S] ferredoxin + 8 H+ <=> Enzyme N6-(dihydrolipoyl)lysine + [Fe-S] cluster scaffold protein + 2 Hydrogen sulfide + 4 Fe2+ + 2 L-Methionine + 2 5'-Deoxyadenosine + 2 Oxidized [2Fe-2S] ferredoxin (R12423, EC 2.8.1.8). Catalysed by lipoyl synthase: lipA.
  Links Enzyme N6-(dihydrolipoyl)lysine + 2-Methylpropanoyl-CoA and [Dihydrolipoyllysine-residue (2-methylpropanoyl)transferase] S-(2-methylpropanoyl)dihydrolipoyllysine. 2-Methylpropanoyl-CoA + Enzyme N6-(dihydrolipoyl)lysine <=> CoA + [Dihydrolipoyllysine-residue (2-methylpropanoyl)transferase] S-(2-methylpropanoyl)dihydrolipoyllysine (R02662, EC 2.3.1.168). Catalysed by 2-oxoisovalerate dehydrogenase E2 component (dihydrolipoyl transacylase): DP17_155.
  Links Enzyme N6-(dihydrolipoyl)lysine + (S)-2-Methylbutanoyl-CoA and [Dihydrolipoyllysine-residue (2-methylpropanoyl)transferase] S-(2-methylbutanoyl)dihydrolipoyllysine. (S)-2-Methylbutanoyl-CoA + Enzyme N6-(dihydrolipoyl)lysine <=> CoA + [Dihydrolipoyllysine-residue (2-methylpropanoyl)transferase] S-(2-methylbutanoyl)dihydrolipoyllysine (R03174, EC 2.3.1.168). Catalysed by 2-oxoisovalerate dehydrogenase E2 component (dihydrolipoyl transacylase): DP17_155.
  Links Enzyme N6-(dihydrolipoyl)lysine + 3-Methylbutanoyl-CoA and [Dihydrolipoyllysine-residue (2-methylpropanoyl)transferase] S-(3-methylbutanoyl)dihydrolipoyllysine. 3-Methylbutanoyl-CoA + Enzyme N6-(dihydrolipoyl)lysine <=> CoA + [Dihydrolipoyllysine-residue (2-methylpropanoyl)transferase] S-(3-methylbutanoyl)dihydrolipoyllysine (R04097, EC 2.3.1.168). Catalysed by 2-oxoisovalerate dehydrogenase E2 component (dihydrolipoyl transacylase): DP17_155.
  2-Oxoglutarate + Thiamin diphosphate => 3-Carboxy-1-hydroxypropyl-ThPP. 2-Oxoglutarate + Thiamin diphosphate <=> 3-Carboxy-1-hydroxypropyl-ThPP + CO2 (R00621, EC 1.2.4.2). Catalysed by 2-oxoglutarate dehydrogenase E1 component: sucA (DP17_66).
  3-Carboxy-1-hydroxypropyl-ThPP + Enzyme N6-(lipoyl)lysine <=> [Dihydrolipoyllysine-residue succinyltransferase] S-succinyldihydrolipoyllysine + Thiamin diphosphate (R03316, EC 1.2.4.2). Catalysed by 2-oxoglutarate dehydrogenase E1 component: sucA.
  Links Thiamin diphosphate + 3-Methyl-2-oxobutanoic acid and 2-Methyl-1-hydroxypropyl-ThPP. 3-Methyl-2-oxobutanoic acid + Thiamin diphosphate <=> 2-Methyl-1-hydroxypropyl-ThPP + CO2 (R07599, EC 1.2.4.4). Catalysed by 2-oxoisovalerate dehydrogenase E1 component subunit alpha: DP17_157; 2-oxoisovalerate dehydrogenase E1 component subunit beta: DP17_156.
  Links 2-Methyl-1-hydroxypropyl-ThPP + Enzyme N6-(lipoyl)lysine and Thiamin diphosphate + [Dihydrolipoyllysine-residue (2-methylpropanoyl)transferase] S-(2-methylpropanoyl)dihydrolipoyllysine. 2-Methyl-1-hydroxypropyl-ThPP + Enzyme N6-(lipoyl)lysine <=> [Dihydrolipoyllysine-residue (2-methylpropanoyl)transferase] S-(2-methylpropanoyl)dihydrolipoyllysine + Thiamin diphosphate (R07600, EC 1.2.4.4). Catalysed by 2-oxoisovalerate dehydrogenase E1 component subunit alpha: DP17_157; 2-oxoisovalerate dehydrogenase E1 component subunit beta: DP17_156.
  Links Thiamin diphosphate + 4-Methyl-2-oxopentanoate and 3-Methyl-1-hydroxybutyl-ThPP. 4-Methyl-2-oxopentanoate + Thiamin diphosphate <=> 3-Methyl-1-hydroxybutyl-ThPP + CO2 (R07601, EC 1.2.4.4). Catalysed by 2-oxoisovalerate dehydrogenase E1 component subunit alpha: DP17_157; 2-oxoisovalerate dehydrogenase E1 component subunit beta: DP17_156.
  Links 3-Methyl-1-hydroxybutyl-ThPP + Enzyme N6-(lipoyl)lysine and Thiamin diphosphate + [Dihydrolipoyllysine-residue (2-methylpropanoyl)transferase] S-(3-methylbutanoyl)dihydrolipoyllysine. 3-Methyl-1-hydroxybutyl-ThPP + Enzyme N6-(lipoyl)lysine <=> [Dihydrolipoyllysine-residue (2-methylpropanoyl)transferase] S-(3-methylbutanoyl)dihydrolipoyllysine + Thiamin diphosphate (R07602, EC 1.2.4.4). Catalysed by 2-oxoisovalerate dehydrogenase E1 component subunit alpha: DP17_157; 2-oxoisovalerate dehydrogenase E1 component subunit beta: DP17_156.
  Links Thiamin diphosphate + (S)-3-Methyl-2-oxopentanoic acid and 2-Methyl-1-hydroxybutyl-ThPP. (S)-3-Methyl-2-oxopentanoic acid + Thiamin diphosphate <=> 2-Methyl-1-hydroxybutyl-ThPP + CO2 (R07603, EC 1.2.4.4). Catalysed by 2-oxoisovalerate dehydrogenase E1 component subunit alpha: DP17_157; 2-oxoisovalerate dehydrogenase E1 component subunit beta: DP17_156.
  Links 2-Methyl-1-hydroxybutyl-ThPP + Enzyme N6-(lipoyl)lysine and Thiamin diphosphate + [Dihydrolipoyllysine-residue (2-methylpropanoyl)transferase] S-(2-methylbutanoyl)dihydrolipoyllysine. 2-Methyl-1-hydroxybutyl-ThPP + Enzyme N6-(lipoyl)lysine <=> [Dihydrolipoyllysine-residue (2-methylpropanoyl)transferase] S-(2-methylbutanoyl)dihydrolipoyllysine + Thiamin diphosphate (R07604, EC 1.2.4.4). Catalysed by 2-oxoisovalerate dehydrogenase E1 component subunit alpha: DP17_157; 2-oxoisovalerate dehydrogenase E1 component subunit beta: DP17_156.
  [Dihydrolipoyllysine-residue succinyltransferase] S-glutaryldihydrolipoyllysine => Enzyme N6-(dihydrolipoyl)lysine + Glutaryl-CoA. Glutaryl-CoA + Enzyme N6-(dihydrolipoyl)lysine <=> CoA + [Dihydrolipoyllysine-residue succinyltransferase] S-glutaryldihydrolipoyllysine (R02571, EC 2.3.1.61). Catalysed by 2-oxoglutarate dehydrogenase E2 component (dihydrolipoamide succinyltransferase): sucB (DP17_65).
  [Dihydrolipoyllysine-residue succinyltransferase] S-succinyldihydrolipoyllysine => Succinyl-CoA + Enzyme N6-(dihydrolipoyl)lysine. Succinyl-CoA + Enzyme N6-(dihydrolipoyl)lysine <=> CoA + [Dihydrolipoyllysine-residue succinyltransferase] S-succinyldihydrolipoyllysine (R02570, EC 2.3.1.61). Catalysed by 2-oxoglutarate dehydrogenase E2 component (dihydrolipoamide succinyltransferase): sucB.
  (R)-Lipoate => Lipoyl-AMP. ATP + (R)-Lipoate <=> Diphosphate + Lipoyl-AMP (R07770, EC 6.3.1.20). Catalysed by lipoate---protein ligase: DP17_2012.
  Octanoic acid => [Lipoyl-carrier protein E2]-N6-octanoyl-L-lysine. ATP + Octanoic acid + Lipoyl-carrier protein E2 <=> [Lipoyl-carrier protein E2]-N6-octanoyl-L-lysine + AMP + Diphosphate (R12429, EC 6.3.1.20). Catalysed by lipoate---protein ligase: DP17_2012.
  (R)-Lipoate => Lipoylprotein. ATP + (R)-Lipoate + Glycine cleavage system H <=> Lipoylprotein + AMP + Diphosphate (R12433, EC 6.3.1.20). Catalysed by lipoate---protein ligase: DP17_2012.
  Dihydrolipoate => Dihydrolipoyl-AMP. ATP + Dihydrolipoate <=> Dihydrolipoyl-AMP + Diphosphate (R12434). Catalysed by lipoate---protein ligase: DP17_2012.
  (R)-Lipoate => Enzyme N6-(lipoyl)lysine. ATP + (R)-Lipoate + Lipoyl-carrier protein E2 <=> Enzyme N6-(lipoyl)lysine + AMP + Diphosphate (R12449, EC 6.3.1.20). Catalysed by lipoate---protein ligase: DP17_2012.

[Modules complete in this genome]
  Glycine cleavage system (M00621)
  Pyruvate oxidation, pyruvate => acetyl-CoA (M00307)
  Lipoic acid biosynthesis, animals and bacteria, octanoyl-ACP => dihydrolipoyl-H => dihydrolipoyl-E2 (M00883)
